# Cardiolipin Biosynthesis CL(22:5(4Z,7Z,10Z,13Z,16Z)/18:0/18:1(9Z)/18:2(9Z,12Z)) (SMP0238932)

Organism: Homo sapiens
Category: Metabolite Pathway / Metabolic

## Summary
Cardiolipin (CL) is an important component of the inner mitochondrial membrane where it constitutes about 20% of the total lipid composition. It is essential for the optimal function of numerous enzymes that are involved in mitochondrial energy metabolism (Wikipedia). Cardiolipin biosynthesis occurs mainly in the mitochondria, but there also exists an alternative synthesis route for CDP-diacylglycerol that takes place in the endoplasmic reticulum. This second route may supplement this pathway. All membrane-localized enzymes are coloured dark green in the image. First, dihydroxyacetone phosphate (or glycerone phosphate) from glycolysis is used by the cytosolic enzyme glycerol-3-phosphate dehydrogenase [NAD(+)] to synthesize sn-glycerol 3-phosphate. Second, the mitochondrial outer membrane enzyme glycerol-3-phosphate acyltransferase esterifies an acyl-group to the sn-1 position of sn-glycerol 3-phosphate to form 1-acyl-sn-glycerol 3-phosphate (lysophosphatidic acid or LPA). Third, the enzyme 1-acyl-sn-glycerol-3-phosphate acyltransferase converts LPA into phosphatidic acid (PA or 1,2-diacyl-sn-glycerol 3-phosphate) by esterifying an acyl-group to the sn-2 position of the glycerol backbone. PA is then transferred to the inner mitochondrial membrane to continue cardiolipin synthesis. Fourth, magnesium-dependent phosphatidate cytidylyltransferase catalyzes the conversion of PA into CDP-diacylglycerol. Fifth, CDP-diacylglycerol--glycerol-3-phosphate 3-phosphatidyltransferase synthesizes phosphatidylglycerophosphate (PGP). Sixth, phosphatidylglycerophosphatase and protein-tyrosine phosphatase dephosphorylates PGP to form phosphatidylglycerol (PG). Last, cardiolipin synthase catalyzes the synthesis of cardiolipin by transferring a phosphatidyl group from a second CDP-diacylglycerol to PG. It requires a divalent metal cation cofactor.

## Proteins
Glycerol-3-phosphate dehydrogenase [NAD(+)], cytoplasmic (GPD1, P21695); 1-Acyl-sn-glycerol-3-phosphate acyltransferase epsilon (AGPAT5, Q9NUQ2); Phosphatidate cytidylyltransferase 2 (CDS2, O95674); CDP-diacylglycerol--glycerol-3-phosphate 3-phosphatidyltransferase, mitochondrial (PGS1, Q32NB8); Phosphatidylglycerophosphatase and protein-tyrosine phosphatase 1 (PTPMT1, Q8WUK0); Cardiolipin synthase (CRLS1, Q9UJA2); Glycerol-3-phosphate acyltransferase

## Genes in the diagram
GPAM

## Metabolites
CDP-DG(18:1(9Z)/18:2(9Z,12Z)); CDP-DG(22:5(4Z,7Z,10Z,13Z,16Z)/18:0); Coenzyme A; Cytidine monophosphate; Cytidine triphosphate; Dihydroxyacetone phosphate; Glycerol 3-phosphate; Hydrogen Ion; LysoPA(22:5(4Z,7Z,10Z,13Z,16Z)/0:0); NAD; NADH; Osbondoyl-CoA; PA(22:5(4Z,7Z,10Z,13Z,16Z)/18:0); PG(16:0/16:0); PGP(22:5(4Z,7Z,10Z,13Z,16Z)/18:0); Phosphate; Pyrophosphate; Stearoyl-CoA; Water

## Reactions among these elements
1. Dihydroxyacetone phosphate + NADH => Glycerol 3-phosphate + NAD; enzyme: Glycerol-3-phosphate dehydrogenase [NAD(+)], cytoplasmic (GPD1)
2. Osbondoyl-CoA + Glycerol 3-phosphate => Coenzyme A + LysoPA(22:5(4Z,7Z,10Z,13Z,16Z)/0:0); enzyme: Glycerol-3-phosphate acyltransferase (GPAM)
3. LysoPA(22:5(4Z,7Z,10Z,13Z,16Z)/0:0) + Stearoyl-CoA => PA(22:5(4Z,7Z,10Z,13Z,16Z)/18:0) + Coenzyme A; enzyme: 1-Acyl-sn-glycerol-3-phosphate acyltransferase epsilon (AGPAT5)
4. Cytidine triphosphate + PA(22:5(4Z,7Z,10Z,13Z,16Z)/18:0) => Pyrophosphate + CDP-DG(22:5(4Z,7Z,10Z,13Z,16Z)/18:0); enzyme: Phosphatidate cytidylyltransferase 2 (CDS2)
5. CDP-DG(22:5(4Z,7Z,10Z,13Z,16Z)/18:0) + Glycerol 3-phosphate => PGP(22:5(4Z,7Z,10Z,13Z,16Z)/18:0) + Cytidine monophosphate; enzyme: CDP-diacylglycerol--glycerol-3-phosphate 3-phosphatidyltransferase, mitochondrial (PGS1)

## References
PMID 16678169, PMID 21173190, PMID 22409430, PMID 16460752, PMID 24549054, PMID 7772607, PMID 14702039, PMID 17974005